One subsystem of Lactobacillus namurensis str. Chizuka 01 (Tjmoutinho/Lactobacillus), a genome-scale metabolic model of Levilactobacillus namurensis str. Chizuka 01: 4 reactions and 2 genes.
The model file names no subsystems; reactions are grouped by the subsystem or pathway that their identifiers have in BiGG, VMH, KEGG or MetaCyc, so a group may be only a fragment of its pathway.

reaction | equation | compartment | EC | gene rule | PMID
(2S,3S)-3-hydroxy-2-methylbutanoyl-CoA:NAD+ oxidoreductase | NAD + 2-methyl-3-hydroxy-butyryl-CoA <-> NADH + H+ + 2-Methylacetoacetyl-CoA | cytosol | 1.1.1.178, 1.1.1.35 | 1302286_._3_._peg_._2157 or 1302286_._3_._peg_._2157 | -
acetyl-CoA:propanoyl-CoA 2-C-acetyltransferase | Acetyl-CoA + Propionyl-CoA <-> CoA + 2-Methylacetoacetyl-CoA | cytosol | 2.3.1.16, 2.3.1.9 | 1302286_._3_._peg_._2101 | -
L-Leucine:2-oxoglutarate aminotransferase | 2-Oxoglutarate + L-Leucine -> L-Glutamate + 4MOP | cytosol | 2.6.1.42, 2.6.1.6, 2.6.1.67 | - | -
L-Isoleucine:2-oxoglutarate aminotransferase | 2-Oxoglutarate + L-Isoleucine -> L-Glutamate + 3MOP | cytosol | 2.6.1.42 | - | -

Genes: 1302286_._3_._peg_._2157, 1302286_._3_._peg_._2101

Subsystem: Valine, leucine and isoleucine degradation